One subsystem of blankName (saracardoso/Metabolic_Models), a genome-scale metabolic model of Homo sapiens: 169 reactions and 205 genes (part 1 of 2).

1. MAR01084, EC 2.3.2.2
   H+ + leukotriene C4 → 5-L-gamma-glutamyl + LTD4  (extracellular)
   Genes: GGT5 or GGT1 or GGTLC2 or GGT7 or GGT2P or GGTLC1 or GGT6
   Evidence: PMID 6122208 Closed in the default model.

2. MAR01085, EC 3.4.13.19
   H2O + LTD4 → glycine + leukotriene E4  (extracellular)
   Genes: DPEP1 or DPEP3 or DPEP2
   Evidence: PMID 3563417, 6293969 Closed in the default model.

3. MAR01088, EC 2.3.1.-
   CoA + H+ + N-acetyl-LTE4 ⇌ acetyl-CoA + leukotriene E4  (cytosol)
   Genes: ZDHHC6 or HHAT or LPCAT2 or NAT14 or SH3GLB1 or ZDHHC8 or PNPLA3 or NAA10 or PORCN or ZDHHC15 or PLA2G15 or ZDHHC2 or YKT6 or NAT9 or NAA40 or LPCAT3 or NAA50 or NAA60 or LPGAT1 or MBOAT7 or PLAAT2 or NAT10 or ZDHHC4 or ESCO1 or MBOAT2 or NAT8 or LIPT1 or LPCAT1 or ZDHHC7 or ZDHHC5 or ZDHHC1 or ZDHHC12 or ZDHHC3 or ZDHHC19 or NAT16 or ZDHHC16 or ESCO2 or MBOAT1 or LCLAT1 or NAA20 or ZDHHC24 or ZDHHC14 or ZDHHC21 or LPCAT4 or ZDHHC13 or ZDHHC22 or MBOAT4 or ZDHHC20 or DGAT2L6 or ZDHHC23 or SATL1 or ZDHHC17 or ZDHHC9 or ZDHHC11 or GLYATL3 or ZDHHC18 or ZDHHC11B or NAA80
   Evidence: PMID 9870464, 9755286, 10833489, 9526099

4. MAR01087
   H+ + leukotriene E4 → 11-trans-LTE4  (cytosol)

5. MAR01091, EC 2.3.1.-
   CoA + H+ + N-acetyl-LTE4 ⇌ acetyl-CoA + leukotriene E4  (nucleus)
   Genes: ZDHHC6 or HHAT or LPCAT2 or NAT14 or SH3GLB1 or ZDHHC8 or PNPLA3 or NAA10 or PORCN or ZDHHC15 or PLA2G15 or ZDHHC2 or YKT6 or NAT9 or NAA40 or LPCAT3 or NAA50 or NAA60 or LPGAT1 or MBOAT7 or PLAAT2 or NAT10 or ZDHHC4 or ESCO1 or MBOAT2 or NAT8 or LIPT1 or LPCAT1 or ZDHHC7 or ZDHHC5 or ZDHHC1 or ZDHHC12 or ZDHHC3 or ZDHHC19 or NAT16 or ZDHHC16 or ESCO2 or MBOAT1 or LCLAT1 or NAA20 or ZDHHC24 or ZDHHC14 or ZDHHC21 or LPCAT4 or ZDHHC13 or ZDHHC22 or MBOAT4 or ZDHHC20 or DGAT2L6 or ZDHHC23 or SATL1 or ZDHHC17 or ZDHHC9 or ZDHHC11 or GLYATL3 or ZDHHC18 or ZDHHC11B or NAA80
   Evidence: PMID 9870464, 9755286, 10833489, 9526099

6. MAR01093, EC 1.13.11.31, 1.13.11.34
   5,6-epoxytetraene + H2O + NADP+ ⇌ H+ + leukotriene A4 + NADPH + O2  (cytosol)
   Genes: ALOX5 or ALOX12
   Evidence: PMID 10224163, 9870464, 11323741

7. MAR01080, EC 3.3.2.6, 3.4.11.6
   H2O + leukotriene A4 → leukotriene B4  (cytosol)
   Genes: LTA4H or RNPEP
   Evidence: PMID 6490615, 2995393

8. MAR01100, EC 1.1.1.184
   leukotriene B4 + NAD+ → 12-keto-LTB4 + H+ + NADH  (cytosol)
   Genes: DHRS4 or CBR1 or CBR3
   Evidence: PMID 9862787, 11368003, 9799565

9. MAR01107, EC 1.14.13.30
   12-keto-LTB4 + H+ + NADPH + O2 → 12-oxo-20-hydroxy-LTB4 + H2O + NADP+  (cytosol)
   Genes: CYP4F11 or CYP4F22 or CYP4F2 or CYP4F8 or CYP4F3
   Evidence: PMID 9799565, 9862787, 11368003

10. MAR01109, EC 1.14.13.30
   12-oxo-20-hydroxy-LTB4 + H+ + NADPH + O2 → 12-oxo-20-dihydroxy-LTB4 + H2O + NADP+  (cytosol)
   Genes: CYP4F11 or CYP4F22 or CYP4F2 or CYP4F8 or CYP4F3
   Evidence: PMID 9799565, 9862787, 11368003

11. MAR01111, EC 1.14.13.30
   12-oxo-20-dihydroxy-LTB4 + H+ + NADPH + O2 → 12-oxo-20-trihydroxy-LTB4 + H2O + NADP+  (cytosol)
   Genes: CYP4F11 or CYP4F22 or CYP4F2 or CYP4F8 or CYP4F3
   Evidence: PMID 9799565, 9862787, 11368003

12. MAR01114
   12-oxo-20-carboxy-LTB4 + H+ + H2O ⇌ 12-oxo-20-trihydroxy-LTB4  (cytosol)
   Evidence: PMID 9799565, 9862787, 11368003

13. MAR01113
   12,20-dioxo-LTB4 + H2O ⇌ 12-oxo-20-dihydroxy-LTB4  (cytosol)
   Evidence: PMID 9799565, 9862787, 11368003

14. MAR01119, EC 2.5.1.18
   12-keto-LTB4 + GSH ⇌ 12-oxo-c-LTB3  (cytosol)
   Genes: MGST1 or GSTO2 or GSTP1 or MGST2 or GSTT2 or GSTZ1 or GSTT2B or GSTM1 or GSTM5 or GSTM3 or MGST3 or PTGES or GSTO1 or HPGDS or GSTM4 or GSTA4 or GSTA3 or GSTA5 or GSTK1 or GSTM2 or GSTA1 or GSTA2
   Evidence: PMID 8244977

15. MAR01123, EC 1.1.1.184
   10,11-dihydro-12R-hydroxy-LTC4 + NADP+ ⇌ 12-oxo-c-LTB3 + H+ + NADPH  (cytosol)
   Genes: DHRS4 or CBR1 or CBR3
   Evidence: PMID 8244977

16. MAR01228, EC 1.3.1.-
   12-keto-LTB4 + H+ + NADH → 10,11-dihydro-12-oxo-LTB4 + NAD+  (cytosol)
   Genes: PTGR1 or HSD17B12 or TECRL
   Evidence: PMID 9862787, 8244977 Closed in the default model.

17. MAR01231, EC 1.1.1.184
   10,11-dihydro-12-oxo-LTB4 + H+ + NADPH → 10,11-dihydro-LTB4 + NADP+  (cytosol)
   Genes: DHRS4 or CBR1 or CBR3
   Evidence: PMID 9862787, 8244977 Closed in the default model.

18. MAR01234, EC 1.14.13.30
   10,11-dihydro-LTB4 + H+ + NADPH + O2 → 20-OH-10,11-dihydro-LTB4 + H2O + NADP+  (cytosol)
   Genes: CYP4F11 or CYP4F22 or CYP4F2 or CYP4F8 or CYP4F3
   Evidence: PMID 9862787, 8244977 Closed in the default model.

19. MAR01236, EC 1.14.13.30
   20-OH-10,11-dihydro-LTB4 + H+ + NADPH + O2 → 10,11-dihydro-20-dihydroxy-LTB4 + H2O + NADP+  (cytosol)
   Genes: CYP4F11 or CYP4F22 or CYP4F2 or CYP4F8 or CYP4F3
   Evidence: PMID 9862787, 8244977 Closed in the default model.

20. MAR01238, EC 1.14.13.30
   10,11-dihydro-20-dihydroxy-LTB4 + H+ + NADPH + O2 → 10,11-dihydro-20-trihydroxy-LTB4 + H2O + NADP+  (cytosol)
   Genes: CYP4F11 or CYP4F22 or CYP4F2 or CYP4F8 or CYP4F3
   Evidence: PMID 9862787, 8244977 Closed in the default model.

21. MAR01241
   10,11-dihydro-20-trihydroxy-LTB4 ⇌ 20-COOH-10,11-dihydro-LTB4 + H+ + H2O  (cytosol)

22. MAR01244, EC 1.1.1.184
   20-COOH-10,11-dihydro-LTB4 + NADP+ → 20-COOH-LTB4 + H+ + NADPH  (cytosol)
   Genes: DHRS4 or CBR1 or CBR3
   Evidence: PMID 9862787, 8847485

23. MAR01132, EC 1.2.1.3
   20-COOH-LTB4 + 2 H+ + NADH ⇌ 20-oxo-LTB4 + H2O + NAD+  (cytosol)
   Genes: ALDH3A2 or ALDH2 or ALDH1B1 or ALDH9A1 or ALDH7A1
   Evidence: PMID 9799565, 9862787, 11368003

24. MAR01129, EC 1.1.1.1
   20-OH-LTB4 + NAD+ ⇌ 20-oxo-LTB4 + H+ + NADH  (cytosol)
   Genes: ADHFE1 or ADH6 or ADH1A or ADH7 or ADH1B or ADH5 or ADH4 or ADH1C
   Evidence: PMID 9862787, 11368003, 9799565

25. MAR01248, EC 6.2.1.3
   20-COOH-LTB4 + ATP + CoA → 20-CoA-20-oxo-LTB4 + AMP + PPi  (cytosol)
   Genes: ACSL4 or ACSBG1 or ACSL3 or ACSBG2 or SLC27A2 or ACSL1 or ACSL6 or ACSL5 or MEIKIN
   Evidence: PMID 9784915 Closed in the default model.

26. MAR01263, EC 6.2.1.3
   10,11-dihydro-LTB4-CoA + AMP + PPi ⇌ 10,11-dihydro-LTB4 + ATP + CoA  (cytosol)
   Genes: ACSL4 or ACSBG1 or ACSL3 or ACSBG2 or SLC27A2 or ACSL1 or ACSL6 or ACSL5 or MEIKIN
   Evidence: PMID 9784915

27. MAR01285
   10,11-dihydro-12-epi-LTB4 ⇌ 10,11-dihydro-LTB4  (cytosol)
   Evidence: PMID 9862787, 8244977

28. MAR01126, EC 1.14.13.30
   H+ + leukotriene B4 + NADPH + O2 → 20-OH-LTB4 + H2O + NADP+  (cytosol)
   Genes: CYP4F11 or CYP4F22 or CYP4F2 or CYP4F8 or CYP4F3

29. MAR01137, EC 1.14.13.30
   20-OH-LTB4 + H+ + NADPH + O2 → 20-dihydroxy-LTB4 + H2O + NADP+  (cytosol)
   Genes: CYP4F11 or CYP4F22 or CYP4F2 or CYP4F8 or CYP4F3
   Evidence: PMID 9799565, 9862787, 11368003

30. MAR01139, EC 1.14.13.30
   20-dihydroxy-LTB4 + H+ + NADPH + O2 → 20-trihydroxy-LTB4 + H2O + NADP+  (cytosol)
   Genes: CYP4F11 or CYP4F22 or CYP4F2 or CYP4F8 or CYP4F3
   Evidence: PMID 9799565, 9862787, 11368003

31. MAR01081, EC 4.4.1.20
   GSH + leukotriene A4 → leukotriene C4  (cytosol)
   Genes: LTC4S
   Evidence: PMID 8052639, 7937884

32. MAR04796, EC 2.3.2.2
   H2O + leukotriene C4 → glutamate + LTD4  (cytosol)
   Genes: GGT5 or GGT1 or GGTLC2 or GGT7 or GGT2P or GGT6 or GGTLC3
   Evidence: PMID 1968061 Closed in the default model.

33. MAR01092
   H2O + leukotriene A4 → 12-epi-LTB4  (cytosol)

34. MAR01096, EC 1.13.11.31, 1.13.11.34
   H+ + leukotriene A4 + NADPH + O2 → 5,6-epoxytetraene + H2O + NADP+  (nucleus)
   Genes: ALOX5 or ALOX12
   Evidence: PMID 10224163, 9870464, 11323741 Closed in the default model.

35. MAR01098, EC 1.1.1.-
   13,14-dihydro-15-oxo-lipoxin A4 + NADP+ ⇌ 15-oxo-lipoxin A4 + H+ + NADPH  (cytosol)
   Genes: HSD17B14 or HSD3B7 or DHRS2 or HTATIP2 or RDH10 or MDH1B or RDH12 or CBR4 or CTBP1 or RDH13 or BDH2 or HSD11B1L or SDR9C7 or SDR16C5 or HSD11B2 or SDR42E2 or SDR42E1 or WWOX or AKR1C1 or ADH5 or AKR1B10 or HSD17B11 or AKR1C4 or HSD17B8 or AKR1B15 or RDH14
   Evidence: PMID 10837478

36. MAR01097, EC 1.1.1.141
   15-oxo-lipoxin A4 + H+ + NADH ⇌ lipoxin A4 + NAD+  (cytosol)
   Genes: HPGD

37. MAR01099, EC 1.1.1.141
   13,14-dihydro-15-oxo-lipoxin A4 + H+ + NADPH ⇌ 13,14-dihydro-lipoxin A4 + NADP+  (cytosol)
   Genes: HPGD

38. MAR01101, EC 1.1.1.184
   leukotriene B4 + NAD+ → 12-keto-LTB4 + H+ + NADH  (mitochondria)
   Genes: DHRS4 or CBR1 or CBR3
   Evidence: PMID 9862787, 11368003, 9799565 Closed in the default model.

39. MAR01120, EC 2.5.1.18
   12-keto-LTB4 + GSH ⇌ 12-oxo-c-LTB3  (mitochondria)
   Genes: MGST1 or GSTO2 or GSTP1 or MGST2 or GSTT2 or GSTZ1 or GSTT2B or GSTM1 or GSTM5 or GSTM3 or MGST3 or PTGES or GSTO1 or HPGDS or GSTM4 or GSTA4 or GSTA3 or GSTA5 or GSTK1 or GSTM2 or GSTA1 or GSTA2
   Evidence: PMID 8244977

40. MAR01124, EC 1.1.1.184
   10,11-dihydro-12R-hydroxy-LTC4 + NADP+ ⇌ 12-oxo-c-LTB3 + H+ + NADPH  (mitochondria)
   Genes: DHRS4 or CBR1 or CBR3
   Evidence: PMID 8244977

41. MAR01229, EC 1.3.1.-
   12-keto-LTB4 + H+ + NADH → 10,11-dihydro-12-oxo-LTB4 + NAD+  (mitochondria)
   Genes: PTGR1 or HSD17B12 or TECRL
   Evidence: PMID 9862787, 8244977 Closed in the default model.

42. MAR01232, EC 1.1.1.184
   10,11-dihydro-12-oxo-LTB4 + H+ + NADPH → 10,11-dihydro-LTB4 + NADP+  (mitochondria)
   Genes: DHRS4 or CBR1 or CBR3
   Evidence: PMID 9862787, 8244977 Closed in the default model.

43. MAR01102, EC 1.1.1.184
   leukotriene B4 + NADP+ → 12-keto-LTB4 + H+ + NADPH  (mitochondria)
   Genes: DHRS4 or CBR1 or CBR3
   Evidence: PMID 7929234, 1326548

44. MAR01103, EC 1.1.1.184
   leukotriene B4 + NAD+ → 12-keto-LTB4 + H+ + NADH  (endoplasmic reticulum)
   Genes: DHRS4 or CBR1 or CBR3
   Evidence: PMID 9862787, 11368003, 9799565

45. MAR01108, EC 1.14.13.30
   12-keto-LTB4 + H+ + NADPH + O2 → 12-oxo-20-hydroxy-LTB4 + H2O + NADP+  (endoplasmic reticulum)
   Genes: CYP4F11 or CYP4F22 or CYP4F2 or CYP4F8 or CYP4F3
   Evidence: PMID 9799565, 9862787, 11368003

46. MAR01110, EC 1.14.13.30
   12-oxo-20-hydroxy-LTB4 + H+ + NADPH + O2 → 12-oxo-20-dihydroxy-LTB4 + H2O + NADP+  (endoplasmic reticulum)
   Genes: CYP4F11 or CYP4F22 or CYP4F2 or CYP4F8 or CYP4F3
   Evidence: PMID 9799565, 9862787, 11368003

47. MAR01112, EC 1.14.13.30
   12-oxo-20-dihydroxy-LTB4 + H+ + NADPH + O2 → 12-oxo-20-trihydroxy-LTB4 + H2O + NADP+  (endoplasmic reticulum)
   Genes: CYP4F11 or CYP4F22 or CYP4F2 or CYP4F8 or CYP4F3
   Evidence: PMID 9799565, 9862787, 11368003

48. MAR01115
   12-oxo-20-carboxy-LTB4 + H+ + H2O ⇌ 12-oxo-20-trihydroxy-LTB4  (endoplasmic reticulum)
   Evidence: PMID 9799565, 9862787, 11368003

49. MAR01121, EC 2.5.1.18
   12-keto-LTB4 + GSH ⇌ 12-oxo-c-LTB3  (endoplasmic reticulum)
   Genes: MGST1 or GSTO2 or GSTP1 or MGST2 or GSTT2 or GSTZ1 or GSTT2B or GSTM1 or GSTM5 or GSTM3 or MGST3 or PTGES or GSTO1 or HPGDS or GSTM4 or GSTA4 or GSTA3 or GSTA5 or GSTK1 or GSTM2 or GSTA1 or GSTA2
   Evidence: PMID 8244977

50. MAR01105, EC 1.1.1.184
   leukotriene B4 + NADP+ → 12-keto-LTB4 + H+ + NADPH  (peroxisome)
   Genes: DHRS4 or CBR1 or CBR3
   Evidence: PMID 7929234, 1326548

51. MAR01122, EC 2.5.1.18
   12-keto-LTB4 + GSH ⇌ 12-oxo-c-LTB3  (peroxisome)
   Genes: MGST1 or GSTO2 or GSTP1 or MGST2 or GSTT2 or GSTZ1 or GSTT2B or GSTM1 or GSTM5 or GSTM3 or MGST3 or PTGES or GSTO1 or HPGDS or GSTM4 or GSTA4 or GSTA3 or GSTA5 or GSTK1 or GSTM2 or GSTA1 or GSTA2
   Evidence: PMID 8244977

52. MAR01125, EC 1.1.1.184
   10,11-dihydro-12R-hydroxy-LTC4 + NADP+ ⇌ 12-oxo-c-LTB3 + H+ + NADPH  (peroxisome)
   Genes: DHRS4 or CBR1 or CBR3
   Evidence: PMID 8244977

53. MAR01230, EC 1.3.1.-
   12-keto-LTB4 + H+ + NADH → 10,11-dihydro-12-oxo-LTB4 + NAD+  (peroxisome)
   Genes: PTGR1 or HSD17B12 or TECRL
   Evidence: PMID 9862787, 8244977

54. MAR01233, EC 1.1.1.184
   10,11-dihydro-12-oxo-LTB4 + H+ + NADPH → 10,11-dihydro-LTB4 + NADP+  (peroxisome)
   Genes: DHRS4 or CBR1 or CBR3
   Evidence: PMID 9862787, 8244977 Closed in the default model.

55. MAR01282, EC 1.1.1.184
   10,11-dihydro-12-epi-LTB4 + NADP+ ⇌ 10,11-dihydro-12-oxo-LTB4 + H+ + NADPH  (peroxisome)
   Genes: DHRS4 or CBR1 or CBR3

56. MAR01106, EC 1.1.1.184
   leukotriene B4 + NAD+ → 12-keto-LTB4 + H+ + NADH  (peroxisome)
   Genes: DHRS4 or CBR1 or CBR3
   Evidence: PMID 9862787, 11368003, 9799565 Closed in the default model.

57. MAR01116, EC 1.1.1.184
   12-oxo-10,11-dihydro-20-COOH-LTB4 + NADP+ ⇌ 12-oxo-20-carboxy-LTB4 + H+ + NADPH  (cytosol)
   Genes: DHRS4 or CBR1 or CBR3
   Evidence: PMID 8244977, 9862787

58. MAR01117, EC 1.1.1.184
   12-oxo-10,11-dihydro-20-COOH-LTB4 + NADP+ ⇌ 12-oxo-20-carboxy-LTB4 + H+ + NADPH  (endoplasmic reticulum)
   Genes: DHRS4 or CBR1 or CBR3
   Evidence: PMID 8244977, 9862787

59. MAR01127, EC 1.14.13.30
   H+ + leukotriene B4 + NADPH + O2 → 20-OH-LTB4 + H2O + NADP+  (mitochondria)
   Genes: CYP4F11 or CYP4F22 or CYP4F2 or CYP4F8 or CYP4F3

60. MAR01130, EC 1.1.1.1
   20-OH-LTB4 + NAD+ ⇌ 20-oxo-LTB4 + H+ + NADH  (mitochondria)
   Genes: ADHFE1 or ADH6 or ADH1A or ADH7 or ADH1B or ADH5 or ADH4 or ADH1C
   Evidence: PMID 9862787, 11368003, 9799565

61. MAR01133, EC 1.2.1.3
   20-COOH-LTB4 + 2 H+ + NADH ⇌ 20-oxo-LTB4 + H2O + NAD+  (mitochondria)
   Genes: ALDH3A2 or ALDH2 or ALDH1B1 or ALDH9A1 or ALDH7A1
   Evidence: PMID 9799565, 9862787, 11368003

62. MAR01128, EC 1.14.13.30
   H+ + leukotriene B4 + NADPH + O2 → 20-OH-LTB4 + H2O + NADP+  (endoplasmic reticulum)
   Genes: CYP4F11 or CYP4F22 or CYP4F2 or CYP4F8 or CYP4F3 Closed in the default model.

63. MAR01131, EC 1.1.1.1
   20-OH-LTB4 + NAD+ ⇌ 20-oxo-LTB4 + H+ + NADH  (endoplasmic reticulum)
   Genes: ADHFE1 or ADH6 or ADH1A or ADH7 or ADH1B or ADH5 or ADH4 or ADH1C
   Evidence: PMID 9862787, 11368003, 9799565

64. MAR01134, EC 1.2.1.3
   20-COOH-LTB4 + 2 H+ + NADH ⇌ 20-oxo-LTB4 + H2O + NAD+  (endoplasmic reticulum)
   Genes: ALDH3A2 or ALDH2 or ALDH1B1 or ALDH9A1 or ALDH7A1
   Evidence: PMID 9799565, 9862787, 11368003

65. MAR01138, EC 1.14.13.30
   20-OH-LTB4 + H+ + NADPH + O2 → 20-dihydroxy-LTB4 + H2O + NADP+  (endoplasmic reticulum)
   Genes: CYP4F11 or CYP4F22 or CYP4F2 or CYP4F8 or CYP4F3
   Evidence: PMID 9799565, 9862787, 11368003 Closed in the default model.

66. MAR01136
   20-dihydroxy-LTB4 → 20-oxo-LTB4 + H2O  (endoplasmic reticulum)
   Evidence: PMID 9799565, 9862787, 11368003 Closed in the default model.

67. MAR01140, EC 1.14.13.30
   20-dihydroxy-LTB4 + H+ + NADPH + O2 → 20-trihydroxy-LTB4 + H2O + NADP+  (endoplasmic reticulum)
   Genes: CYP4F11 or CYP4F22 or CYP4F2 or CYP4F8 or CYP4F3
   Evidence: PMID 9799565, 9862787, 11368003 Closed in the default model.

68. MAR01142
   20-COOH-LTB4 + H+ + H2O → 20-trihydroxy-LTB4  (endoplasmic reticulum)
   Evidence: PMID 9799565, 9862787, 11368003 Closed in the default model.

69. MAR01146, EC 1.1.1.184
   5-oxo-6-trans-LTB4 + H+ + NADPH ⇌ 6-trans-LTB4 + NADP+  (cytosol)
   Genes: DHRS4 or CBR1 or CBR3
   Evidence: PMID 9694844

70. MAR01147, EC 1.1.1.184
   5-oxo-6-trans-LTB4 + H+ + NADPH ⇌ 6-trans-LTB4 + NADP+  (mitochondria)
   Genes: DHRS4 or CBR1 or CBR3
   Evidence: PMID 9694844

71. MAR01148, EC 1.1.1.184
   5-oxo-6-trans-LTB4 + H+ + NADPH ⇌ 6-trans-LTB4 + NADP+  (peroxisome)
   Genes: DHRS4 or CBR1 or CBR3
   Evidence: PMID 9694844

72. MAR01149
   5-oxo-6-trans-LTB4 + H+ + NADPH ⇌ 6,7-dihydro-5-oxo-LTB4 + NADP+  (cytosol)
   Genes: CYP3A43 or CYP2D6 or CYP3A5 or CYP2C18 or CYP2E1 or CYP2J2 or CYP19A1 or CYP1B1 or CYP2C9 or CYP2C8 or CYP1A1 or CYP1A2 or CYP4B1 or CYP2U1 or CYP3A4 or CYP3A7 or CYP2S1 or CYP4F11 or CYP4Z1 or CYP4F12 or CYP4X1 or CYP4F8 or CYP2B6 or CYP2F1 or CYP2A13 or CYP2A7 or CYP2A6 or CYP3A7-CYP3A51P

73. MAR01153, EC 1.14.14.1
   6,7-dihydro-5-oxo-LTB4 + H+ + NADPH ⇌ 6,7-dihydro-LTB4 + NADP+  (cytosol)
   Genes: CYP3A43 or CYP2D6 or CYP3A5 or CYP2C18 or CYP2E1 or CYP2J2 or CYP19A1 or CYP1B1 or CYP2C9 or CYP2C8 or CYP1A1 or CYP1A2 or CYP4B1 or CYP2U1 or CYP3A4 or CYP3A7 or CYP2C19 or CYP2S1 or CYP4F11 or CYP4Z1 or CYP4F12 or CYP4X1 or CYP4F8 or CYP2B6 or CYP2F1 or CYP2A13 or CYP2A7 or CYP2A6 or CYP3A7-CYP3A51P
   Evidence: PMID 9694844

74. MAR01157, EC 6.2.1.3
   5-oxo-12(R)-hydroxy-eicosa-(8E,10E,14Z)-trienoyl-CoA + AMP + PPi ⇌ 6,7-dihydro-5-oxo-LTB4 + ATP + CoA  (cytosol)
   Genes: ACSL4 or ACSBG1 or ACSL3 or ACSBG2 or SLC27A2 or ACSL1 or ACSL6 or ACSL5 or MEIKIN
   Evidence: PMID 9784915

75. MAR01150
   5-oxo-6-trans-LTB4 + H+ + NADPH ⇌ 6,7-dihydro-5-oxo-LTB4 + NADP+  (mitochondria)
   Genes: CYP3A43 or CYP2D6 or CYP3A5 or CYP2C18 or CYP2E1 or CYP2J2 or CYP19A1 or CYP1B1 or CYP2C9 or CYP2C8 or CYP1A1 or CYP1A2 or CYP4B1 or CYP2U1 or CYP3A4 or CYP3A7 or CYP2S1 or CYP4F11 or CYP4Z1 or CYP4F12 or CYP4X1 or CYP4F8 or CYP2B6 or CYP2F1 or CYP2A13 or CYP2A7 or CYP2A6 or CYP3A7-CYP3A51P

76. MAR01154, EC 1.14.14.1
   6,7-dihydro-5-oxo-LTB4 + H+ + NADPH ⇌ 6,7-dihydro-LTB4 + NADP+  (mitochondria)
   Genes: CYP3A43 or CYP2D6 or CYP3A5 or CYP2C18 or CYP2E1 or CYP2J2 or CYP19A1 or CYP1B1 or CYP2C9 or CYP2C8 or CYP1A1 or CYP1A2 or CYP4B1 or CYP2U1 or CYP3A4 or CYP3A7 or CYP2C19 or CYP2S1 or CYP4F11 or CYP4Z1 or CYP4F12 or CYP4X1 or CYP4F8 or CYP2B6 or CYP2F1 or CYP2A13 or CYP2A7 or CYP2A6 or CYP3A7-CYP3A51P
   Evidence: PMID 9694844

77. MAR01151
   5-oxo-6-trans-LTB4 + H+ + NADPH ⇌ 6,7-dihydro-5-oxo-LTB4 + NADP+  (endoplasmic reticulum)
   Genes: CYP3A43 or CYP2D6 or CYP3A5 or CYP2C18 or CYP2E1 or CYP2J2 or CYP19A1 or CYP1B1 or CYP2C9 or CYP2C8 or CYP1A1 or CYP1A2 or CYP4B1 or CYP2U1 or CYP3A4 or CYP3A7 or CYP2S1 or CYP4F11 or CYP4Z1 or CYP4F12 or CYP4X1 or CYP4F8 or CYP2B6 or CYP2F1 or CYP2A13 or CYP2A7 or CYP2A6 or CYP3A7-CYP3A51P

78. MAR01155, EC 1.14.14.1
   6,7-dihydro-5-oxo-LTB4 + H+ + NADPH ⇌ 6,7-dihydro-LTB4 + NADP+  (endoplasmic reticulum)
   Genes: CYP3A43 or CYP2D6 or CYP3A5 or CYP2C18 or CYP2E1 or CYP2J2 or CYP19A1 or CYP1B1 or CYP2C9 or CYP2C8 or CYP1A1 or CYP1A2 or CYP4B1 or CYP2U1 or CYP3A4 or CYP3A7 or CYP2C19 or CYP2S1 or CYP4F11 or CYP4Z1 or CYP4F12 or CYP4X1 or CYP4F8 or CYP2B6 or CYP2F1 or CYP2A13 or CYP2A7 or CYP2A6 or CYP3A7-CYP3A51P
   Evidence: PMID 9694844

79. MAR01152
   5-oxo-6-trans-LTB4 + H+ + NADPH ⇌ 6,7-dihydro-5-oxo-LTB4 + NADP+  (peroxisome)
   Genes: CYP3A43 or CYP2D6 or CYP3A5 or CYP2C18 or CYP2E1 or CYP2J2 or CYP19A1 or CYP1B1 or CYP2C9 or CYP2C8 or CYP1A1 or CYP1A2 or CYP4B1 or CYP2U1 or CYP3A4 or CYP3A7 or CYP2S1 or CYP4F11 or CYP4Z1 or CYP4F12 or CYP4X1 or CYP4F8 or CYP2B6 or CYP2F1 or CYP2A13 or CYP2A7 or CYP2A6 or CYP3A7-CYP3A51P

80. MAR01156, EC 1.14.14.1
   6,7-dihydro-5-oxo-LTB4 + H+ + NADPH ⇌ 6,7-dihydro-LTB4 + NADP+  (peroxisome)
   Genes: CYP3A43 or CYP2D6 or CYP3A5 or CYP2C18 or CYP2E1 or CYP2J2 or CYP19A1 or CYP1B1 or CYP2C9 or CYP2C8 or CYP1A1 or CYP1A2 or CYP4B1 or CYP2U1 or CYP3A4 or CYP3A7 or CYP2C19 or CYP2S1 or CYP4F11 or CYP4Z1 or CYP4F12 or CYP4X1 or CYP4F8 or CYP2B6 or CYP2F1 or CYP2A13 or CYP2A7 or CYP2A6 or CYP3A7-CYP3A51P
   Evidence: PMID 9694844

81. MAR01158, EC 6.2.1.3
   5-oxo-12(R)-hydroxy-eicosa-(8E,10E,14Z)-trienoyl-CoA + AMP + PPi → 6,7-dihydro-5-oxo-LTB4 + ATP + CoA  (mitochondria)
   Genes: ACSL4 or ACSBG1 or ACSL3 or ACSBG2 or SLC27A2 or ACSL1 or ACSL6 or ACSL5 or MEIKIN
   Evidence: PMID 9784915 Closed in the default model.

82. MAR01159, EC 6.2.1.3
   5-oxo-12(R)-hydroxy-eicosa-(8E,10E,14Z)-trienoyl-CoA + AMP + PPi → 6,7-dihydro-5-oxo-LTB4 + ATP + CoA  (endoplasmic reticulum)
   Genes: ACSL4 or ACSBG1 or ACSL3 or ACSBG2 or SLC27A2 or ACSL1 or ACSL6 or ACSL5 or MEIKIN
   Evidence: PMID 9784915 Closed in the default model.

83. MAR01160, EC 6.2.1.3
   5-oxo-12(R)-hydroxy-eicosa-(8E,10E,14Z)-trienoyl-CoA + AMP + PPi → 6,7-dihydro-5-oxo-LTB4 + ATP + CoA  (peroxisome)
   Genes: ACSL4 or ACSBG1 or ACSL3 or ACSBG2 or SLC27A2 or ACSL1 or ACSL6 or ACSL5 or MEIKIN
   Evidence: PMID 9784915 Closed in the default model.

Subsystem: Leukotriene metabolism